AGORA2 Clostridium sp BNL1100: genome-scale metabolic model of Clostridium sp BNL1100 (version 2.01)
AGORA2 reconstructs the metabolism of human-associated microbes: drafts from KBase/ModelSEED refined with the DEMETER pipeline (Heinken et al. 2023, PMID 36658342).

The model has 1032 reactions, 955 metabolites and 684 genes. Metabolites by compartment: cytosol 850, extracellular space 105.

Subsystems (reactions, genes):
- Glycerophospholipid metabolism: 169, 34
- Exchange/demand reaction: 114, 111
- Transport, extracellular: 110, 76
- Fatty acid synthesis: 88, 23
- Nucleotide interconversion: 40, 20
- Cell wall biosynthesis: 29, 16
- Glycolysis/gluconeogenesis: 26, 30
- Vitamin B12 metabolism: 24, 11
- Valine, leucine, and isoleucine metabolism: 21, 11
- Folate metabolism: 21, 16
- Peptide metabolism: 18, 5
- Methionine and cysteine metabolism: 17, 18
- Pentose phosphate pathway: 17, 22
- Arginine and proline metabolism: 16, 17
- Aminosugar metabolism: 15, 22
- NAD metabolism: 15, 11
- Pyruvate metabolism: 14, 26
- Terpenoid backbone biosynthesis: 14, 10
- Ubiquinone and other terpenoid-quinone biosynthesis: 13, 1
- Purine synthesis: 11, 9
- Pyrimidine synthesis: 11, 17
- Histidine metabolism: 11, 11
- Phenylalanine metabolism: 11, 17
- Pyrimidine catabolism: 11, 8
- Fructose and mannose metabolism: 11, 13
- CoA synthesis: 10, 10
- Vitamin B2 metabolism: 10, 9
- Glycine, serine, alanine, and threonine metabolism: 10, 12
- Tryptophan metabolism: 9, 9
- Reactions with no subsystem: 9, 13
- Purine catabolism: 8, 6
- Thiamine metabolism: 8, 11
- Starch and sucrose metabolism: 8, 8
- Citric acid cycle: 7, 8
- Alanine and aspartate metabolism: 7, 11
- Pentose and glucuronate interconversions: 7, 6
- Glutamate metabolism: 6, 9
- Lysine metabolism: 5, 5
- Vitamin B6 metabolism: 5, 6
- Urea cycle: 5, 4
- Heme synthesis: 5, 5
- Galactose metabolism: 5, 12
- Propanoate metabolism: 4, 18
- Beta-alanine metabolism: 4, 2
- Nucleotide salvage pathway: 4, 5
- Plant polysaccharide degradation: 4, 3
- Cholesterol metabolism: 4, 5
- Inositol phosphate metabolism: 4, 2
- Glutathione metabolism: 3, 6
- Glyoxylate and dicarboxylate metabolism: 3, 5
- Sulfur metabolism: 3, 6
- Tyrosine metabolism: 3, 6
- ROS detoxification: 3, 3
- Unassigned: 3, 2
- Butanoate metabolism: 2, 2
- Fatty acid oxidation: 2, 21
- Biotin metabolism: 2, 2
- Drug metabolism: 2, 2
- tRNA Charging: 2, 2
- Heparan sulfate degradation: 1, 2
- Tetrahydrobiopterin metabolism: 1, 2
- Miscellaneous: 1, 0
- Lipopolysaccharide biosynthesis: 1, 1
- Nitrogen metabolism: 1, 4
- Naphthalene degradation: 1, 1
- Oxidative phosphorylation: 1, 2
- Biosynthesis of siderophore group nonribosomal peptides: 1, 1
- Nucleotide sugar metabolism: 1, 1